A KEGG organism pathway
Organism: Denitrovibrio acetiphilus (Prokaryotes > Bacteria > Deferribacterota > Denitrovibrio) (part 5 of 5)
Derived from the reference map by orthology, which does not show that the pathway is active here.

Further reactions
  Hypoxanthine <=> Adenine. Adenine + H2O <=> Hypoxanthine + Ammonia (R01244, EC 3.5.4.2). Catalysed by adenine deaminase: Dacet_2602.
  IMP <=> Hypoxanthine. IMP + Diphosphate <=> Hypoxanthine + 5-Phospho-alpha-D-ribose 1-diphosphate (R01132, EC 2.4.2.8). Catalysed by hypoxanthine phosphoribosyltransferase: Dacet_1295.
  Dimethylallyl diphosphate <=> tRNA containing 6-isopentenyladenosine. Dimethylallyl diphosphate + tRNA adenine <=> Diphosphate + tRNA containing 6-isopentenyladenosine (R01122, EC 2.5.1.75). Catalysed by tRNA dimethylallyltransferase: Dacet_1766.
  3-Methyl-2-oxobutanoic acid <=> L-Valine. L-Valine + Pyruvate <=> 3-Methyl-2-oxobutanoic acid + L-Alanine (R01215, EC 2.6.1.66). Catalysed by alanine-synthesizing transaminase: Dacet_2882.
  D-Fructose <=> D-Fructose 6-phosphate. ATP + D-Fructose <=> ADP + D-Fructose 6-phosphate (R00760, EC 2.7.1.4). Catalysed by fructokinase: Dacet_2942.
  D-Fructose 1-phosphate <=> Glycerone phosphate. D-Fructose 1-phosphate <=> Glycerone phosphate + D-Glyceraldehyde (R02568, EC 4.1.2.13). Catalysed by fructose-bisphosphate aldolase, class II: Dacet_2524.
  D-Mannose <=> D-Mannose 6-phosphate. Protein N(pi)-phospho-L-histidine + D-Mannose <=> Protein histidine + D-Mannose 6-phosphate (R02630, EC 2.7.1.191). Catalysed by mannose PTS system EIIA component: Dacet_1314; mannose PTS system EIID component: Dacet_1317.
  beta-D-Glucose <=> beta-D-Glucose 6-phosphate. ATP + beta-D-Glucose <=> ADP + beta-D-Glucose 6-phosphate (R01600, EC 2.7.1.2). Catalysed by glucokinase: Dacet_2223.
  CTP <=> CMP. CTP + H2O <=> CMP + Diphosphate (R00515, EC 3.6.1.65, 3.6.1.9, 3.6.1.-). Catalysed by nucleoside triphosphate diphosphatase: Dacet_2213; nucleoside triphosphate pyrophosphatase: Dacet_1192; (d)CTP diphosphatase: Dacet_2915.
  CMP <=> Cytidine. CMP + H2O <=> Cytidine + Orthophosphate (R00511, EC 3.1.3.5). Catalysed by 5'-nucleotidase: Dacet_2566; 5'/3'-nucleotidase: Dacet_1099; 5'-nucleotidase / UDP-sugar diphosphatase: Dacet_1382.
  CDP <=> CMP. ATP + CMP <=> ADP + CDP (R00512, EC 2.7.4.25). Catalysed by CMP/dCMP kinase: Dacet_2953.
  dCTP <=> dCMP. dCTP + H2O <=> dCMP + Diphosphate (R01668, EC 3.6.1.65). Catalysed by (d)CTP diphosphatase: Dacet_2915.
  dUDP <=> dUMP. ATP + dUMP <=> ADP + dUDP (R02098, EC 2.7.4.9). Catalysed by dTMP kinase: Dacet_2366.
  dUMP <=> dCMP. dCMP + H2O <=> dUMP + Ammonia (R01663, EC 3.5.4.12). Catalysed by dCMP deaminase: Dacet_1916.
  L-Lysine <=> (3S)-3,6-Diaminohexanoate (R00461, EC 5.4.3.2). Catalysed by lysine 2,3-aminomutase: Dacet_0802, Dacet_0867.
  Glutaconyl-1-CoA <=> Crotonoyl-CoA. Glutaconyl-1-CoA <=> Crotonoyl-CoA + CO2 (R03028, EC 1.3.8.6, 7.2.4.5). Catalysed by carboxybiotin decarboxylase: Dacet_1827.
  L-Serine <=> 5,10-Methylenetetrahydromethanopterin. L-Serine + 5,6,7,8-Tetrahydromethanopterin <=> 5,10-Methylenetetrahydromethanopterin + Glycine + H2O (R09099, EC 2.1.2.1). Catalysed by glycine hydroxymethyltransferase: Dacet_1917, Dacet_2325.
  Uroporphyrinogen I <=> Coproporphyrinogen I. Uroporphyrinogen I <=> Coproporphyrinogen I + 4 CO2 (R04972, EC 4.1.1.37). Catalysed by uroporphyrinogen decarboxylase: Dacet_1258.
  Heme <=> Heme O. Heme + H2O + trans,trans-Farnesyl diphosphate <=> Heme O + Diphosphate (R07411, EC 2.5.1.141). Catalysed by heme o synthase: Dacet_1004.
  Hydroxyproline <=> L-1-Pyrroline-3-hydroxy-5-carboxylate. Hydroxyproline + NAD+ <=> L-1-Pyrroline-3-hydroxy-5-carboxylate + NADH + H+ (R03291, EC 1.5.1.2). Catalysed by pyrroline-5-carboxylate reductase: Dacet_1517.
  Hydroxyproline <=> L-1-Pyrroline-3-hydroxy-5-carboxylate. Hydroxyproline + NADP+ <=> L-1-Pyrroline-3-hydroxy-5-carboxylate + NADPH + H+ (R03293, EC 1.5.1.2). Catalysed by pyrroline-5-carboxylate reductase: Dacet_1517.
  Hydroxyproline <=> (S)-1-Pyrroline-5-carboxylate. Hydroxyproline <=> (S)-1-Pyrroline-5-carboxylate + H2O (R11819, EC 4.2.1.172). Catalysed by trans-4-hydroxy-L-proline dehydratase: Dacet_1516.
  alpha-D-Ribose 1-phosphate <=> D-Ribose 5-phosphate (R01057, EC 5.4.2.2). Catalysed by phosphomannomutase / phosphoglucomutase: Dacet_0873.
  UMP <=> UTP. UTP + H2O <=> UMP + Diphosphate (R00662, EC 3.6.1.9, 3.6.1.-). Catalysed by nucleoside triphosphate diphosphatase: Dacet_2213; nucleoside triphosphate pyrophosphatase: Dacet_1192.
  UMP <=> Uridine. UMP + H2O <=> Uridine + Orthophosphate (R00963, EC 3.1.3.5). Catalysed by 5'-nucleotidase: Dacet_2566; 5'/3'-nucleotidase: Dacet_1099; 5'-nucleotidase / UDP-sugar diphosphatase: Dacet_1382.
  UMP <=> Uracil. UMP + Diphosphate <=> Uracil + 5-Phospho-alpha-D-ribose 1-diphosphate (R00966, EC 2.4.2.9). Catalysed by uracil phosphoribosyltransferase: Dacet_2162; pyrimidine operon attenuation protein / uracil phosphoribosyltransferase: Dacet_1411.
  Thiamin diphosphate <=> Thiamin triphosphate. Thiamin diphosphate + ADP <=> Thiamin triphosphate + AMP (R11319, EC 2.7.4.3). Catalysed by adenylate kinase: Dacet_0392.
  Inositol 1-phosphate <=> myo-Inositol. Inositol 1-phosphate + H2O <=> myo-Inositol + Orthophosphate (R01185, EC 3.1.3.25). Catalysed by myo-inositol-1(or 4)-monophosphatase: Dacet_1160.
  2-Polyprenyl-6-methoxy-1,4-benzoquinone <=> 2-Polyprenyl-3-methyl-6-methoxy-1,4-benzoquinone. 2-Polyprenyl-6-methoxy-1,4-benzoquinone + S-Adenosyl-L-methionine <=> 2-Polyprenyl-3-methyl-6-methoxy-1,4-benzoquinone + S-Adenosyl-L-homocysteine (R08774). Catalysed by demethylmenaquinone methyltransferase / 2-methoxy-6-polyprenyl-1,4-benzoquinol methylase: Dacet_2707.
  Links Ubiquinol and Ubiquinone. 2 Ubiquinol + Oxygen + 4 H+ <=> 2 Ubiquinone + 2 H2O + 4 H+ (R11325, EC 7.1.1.7). Catalysed by cytochrome bd ubiquinol oxidase subunit I: Dacet_0187; cytochrome bd ubiquinol oxidase subunit II: Dacet_0188.
  Carboxynorspermidine <=> Norspermidine. Carboxynorspermidine <=> Norspermidine + CO2 (R09082, EC 4.1.1.96). Catalysed by carboxynorspermidine decarboxylase: Dacet_2597.
  meso-2,6-Diaminoheptanedioate <=> UDP-N-acetylmuramoyl-L-alanyl-gamma-D-glutamyl-meso-2,6-diaminopimelate. ATP + UDP-N-acetylmuramoyl-L-alanyl-D-glutamate + meso-2,6-Diaminoheptanedioate <=> ADP + Orthophosphate + UDP-N-acetylmuramoyl-L-alanyl-gamma-D-glutamyl-meso-2,6-diaminopimelate (R02788, EC 6.3.2.13). Catalysed by UDP-N-acetylmuramoyl-L-alanyl-D-glutamate--2,6-diaminopimelate ligase: Dacet_2206.
  UDP-N-acetylmuramoyl-L-alanyl-gamma-D-glutamyl-meso-2,6-diaminopimelate <=> UDP-N-acetylmuramoyl-L-alanyl-D-glutamyl-6-carboxy-L-lysyl-D-alanyl-D-alanine. ATP + UDP-N-acetylmuramoyl-L-alanyl-gamma-D-glutamyl-meso-2,6-diaminopimelate + D-Alanyl-D-alanine <=> ADP + Orthophosphate + UDP-N-acetylmuramoyl-L-alanyl-D-glutamyl-6-carboxy-L-lysyl-D-alanyl-D-alanine (R04617, EC 6.3.2.10). Catalysed by UDP-N-acetylmuramoyl-tripeptide--D-alanyl-D-alanine ligase: Dacet_2205.
  UDP-N-acetylmuramoyl-L-alanyl-D-glutamyl-6-carboxy-L-lysyl-D-alanyl-D-alanine <=> Undecaprenyl-diphospho-N-acetylmuramoyl-L-alanyl-D-glutamyl-meso-2,6-diaminopimeloyl-D-alanyl-D-alanine. UDP-N-acetylmuramoyl-L-alanyl-D-glutamyl-6-carboxy-L-lysyl-D-alanyl-D-alanine + di-trans,poly-cis-Undecaprenyl phosphate <=> UMP + Undecaprenyl-diphospho-N-acetylmuramoyl-L-alanyl-D-glutamyl-meso-2,6-diaminopimeloyl-D-alanyl-D-alanine (R05630, EC 2.7.8.13). Catalysed by phospho-N-acetylmuramoyl-pentapeptide-transferase: Dacet_2204.
  Undecaprenyl-diphospho-N-acetylmuramoyl-L-alanyl-D-glutamyl-meso-2,6-diaminopimeloyl-D-alanyl-D-alanine <=> Undecaprenyl-diphospho-N-acetylmuramoyl-(N-acetylglucosamine)-L-alanyl-D-glutamyl-meso-2,6-diaminopimeloyl-D-alanyl-D-alanine. Undecaprenyl-diphospho-N-acetylmuramoyl-L-alanyl-D-glutamyl-meso-2,6-diaminopimeloyl-D-alanyl-D-alanine + UDP-N-acetyl-alpha-D-glucosamine <=> Undecaprenyl-diphospho-N-acetylmuramoyl-(N-acetylglucosamine)-L-alanyl-D-glutamyl-meso-2,6-diaminopimeloyl-D-alanyl-D-alanine + UDP (R05032, EC 2.4.1.227). Catalysed by UDP-N-acetylglucosamine--N-acetylmuramyl-(pentapeptide) pyrophosphoryl-undecaprenol N-acetylglucosamine transferase: Dacet_2201.
  UDP-glucose <=> D-Glucose 1-phosphate. UDP-glucose + H2O <=> UMP + D-Glucose 1-phosphate (R00287, EC 3.6.1.9). Catalysed by nucleoside triphosphate diphosphatase: Dacet_2213.
  UDP-glucose <=> Sucrose. UDP-glucose + D-Fructose <=> UDP + Sucrose (R00806, EC 2.4.1.13). Catalysed by sucrose synthase: Dacet_2944.
  Cobamide coenzyme <=> Adenosyl cobinamide phosphate. Cobamide coenzyme + H2O <=> Adenosyl cobinamide phosphate + alpha-Ribazole (R12857). Catalysed by adenosylcobalamin phosphodiesterase: Dacet_0152.
  3-Hydroxyanthranilate <=> Cinnavalininate. 2 3-Hydroxyanthranilate + 4 Oxygen <=> Cinnavalininate + 2 Superoxide + 2 Hydrogen peroxide + 2 H+ (R02670, EC 1.11.1.6). Catalysed by catalase: Dacet_1724.
  Nicotinate D-ribonucleotide <=> Deamino-NAD+. Deamino-NAD+ + H2O <=> AMP + Nicotinate D-ribonucleotide (R03004, EC 3.6.1.9). Catalysed by nucleoside triphosphate diphosphatase: Dacet_2213.
  Nicotinate D-ribonucleotide <=> Nicotinate D-ribonucleoside. Nicotinate D-ribonucleotide + H2O <=> Nicotinate D-ribonucleoside + Orthophosphate (R03346, EC 3.1.3.5). Catalysed by 5'-nucleotidase: Dacet_2566; 5'/3'-nucleotidase: Dacet_1099; 5'-nucleotidase / UDP-sugar diphosphatase: Dacet_1382.
  NAD+ <=> NADP+. ATP + NAD+ <=> ADP + NADP+ (R00104, EC 2.7.1.23). Catalysed by NAD+ kinase: Dacet_1898.
  NAD+ <=> Nicotinamide. NAD+ + Histone N6-acetyl-L-lysine + H2O <=> Nicotinamide + Histone-L-lysine + O-Acetyl-ADP-ribose + H+ (R10633, EC 2.3.1.286). Catalysed by NAD-dependent protein deacetylase/lipoamidase: Dacet_2829.
  NAD+ <=> Nicotinamide. NAD+ + Protein N6-acetyl-L-lysine + H2O <=> Nicotinamide + Protein lysine + O-Acetyl-ADP-ribose + H+ (R10634, EC 2.3.1.286). Catalysed by NAD-dependent protein deacetylase/lipoamidase: Dacet_2829.
  dGDP <=> dGTP. dGTP + Pyruvate <=> dGDP + Phosphoenolpyruvate (R01858, EC 2.7.1.40). Catalysed by pyruvate kinase: Dacet_1057.
  dGDP <=> dGMP. ATP + dGMP <=> ADP + dGDP (R02090, EC 2.7.4.8). Catalysed by guanylate kinase: Dacet_1560.
  dCDP <=> dCMP. ATP + dCMP <=> ADP + dCDP (R01665, EC 2.7.4.25). Catalysed by CMP/dCMP kinase: Dacet_2953.
  L-Alanine <=> Pyruvate. L-Alanine + NAD+ + H2O <=> Pyruvate + Ammonia + NADH + H+ (R00396, EC 1.4.1.1). Catalysed by alanine dehydrogenase: Dacet_1148.
  L-Alanine <=> D-Alanine (R00401, EC 5.1.1.1). Catalysed by alanine racemase: Dacet_1406.
  Formate <=> CO2. Formate + NAD+ <=> H+ + CO2 + NADH (R00519, EC 1.17.1.9). Catalysed by formate dehydrogenase subunit gamma: Dacet_0786.
  Indole <=> L-Tryptophan. L-Serine + Indole <=> L-Tryptophan + H2O (R00674, EC 4.2.1.20). Catalysed by tryptophan synthase alpha chain: Dacet_1178; tryptophan synthase beta chain: Dacet_1177; tryptophan synthase beta chain: Dacet_0310.
  dTTP <=> dTMP. dTTP + H2O <=> dTMP + Diphosphate (R11323, EC 3.6.1.9, 3.6.1.-). Catalysed by nucleoside triphosphate diphosphatase: Dacet_2213; nucleoside triphosphate pyrophosphatase: Dacet_1192.
  Thymidine <=> dTMP. dTMP + H2O <=> Thymidine + Orthophosphate (R01569, EC 3.1.3.5). Catalysed by 5'-nucleotidase: Dacet_2566; 5'/3'-nucleotidase: Dacet_1099; 5'-nucleotidase / UDP-sugar diphosphatase: Dacet_1382.
  7,8-Diaminononanoate <=> 8-Amino-7-(carboxyamino)nonanoate. 7,8-Diaminononanoate + CO2 <=> 8-Amino-7-(carboxyamino)nonanoate (R12933, EC 6.3.3.3). Catalysed by dethiobiotin synthetase: Dacet_1108.
  Biotin <=> Biotinyl-5'-AMP. ATP + Biotin <=> Diphosphate + Biotinyl-5'-AMP (R01074, EC 6.3.4.15). Catalysed by BirA family transcriptional regulator, biotin operon repressor / biotin---[acetyl-CoA-carboxylase] ligase: Dacet_1239.
  Biotinyl-5'-AMP <=> Holo-[carboxylase]. Biotinyl-5'-AMP + Apo-[carboxylase] <=> AMP + Holo-[carboxylase] (R05145, EC 6.3.4.15). Catalysed by BirA family transcriptional regulator, biotin operon repressor / biotin---[acetyl-CoA-carboxylase] ligase: Dacet_1239.
  HCO3- <=> CO2. HCO3- + H+ <=> CO2 + H2O (R10092, EC 4.2.1.1). Catalysed by carbonic anhydrase: Dacet_0854.
  Maltose <=> D-Glucose. Amylose + n D-Glucose <=> n Maltose (R05196, EC 2.4.1.25). Catalysed by 4-alpha-glucanotransferase: Dacet_0436.
  S-Adenosyl-L-homocysteine <=> S-Inosyl-L-homocysteine. S-Adenosyl-L-homocysteine + H2O <=> S-Inosyl-L-homocysteine + Ammonia (R00193, EC 3.5.4.28). Catalysed by 5-methylthioadenosine/S-adenosylhomocysteine deaminase: Dacet_1379.
  Tetrahydrobiopterin <=> 7,8-Dihydrobiopterin. Tetrahydrobiopterin + NADP+ <=> 7,8-Dihydrobiopterin + NADPH + H+ (R11765, EC 1.5.1.3). Catalysed by dihydrofolate reductase: Dacet_1394.
  Reduced FMN <=> Prenylated FMNH2. Dimethylallyl phosphate + Reduced FMN <=> Prenylated FMNH2 + Orthophosphate (R11225, EC 2.5.1.129). Catalysed by flavin prenyltransferase: Dacet_1255.
  Trimethylamine <=> Trimethylamine N-oxide. Trimethylamine + 2 Ferricytochrome c + H2O <=> Trimethylamine N-oxide + 2 Ferrocytochrome c + 2 H+ (R02560, EC 1.7.2.3). Catalysed by trimethylamine-N-oxide reductase (cytochrome c): Dacet_1649, Dacet_2175, Dacet_2616.
  Molybdoenzyme molybdenum cofactor <=> Cytidylyl molybdenum cofactor. Molybdoenzyme molybdenum cofactor + CTP <=> Cytidylyl molybdenum cofactor + Diphosphate (R11582, EC 2.7.7.76). Catalysed by molybdenum cofactor cytidylyltransferase: Dacet_0131.
  Propanoate <=> Propanoyl-CoA. ATP + Propanoate + CoA <=> AMP + Diphosphate + Propanoyl-CoA (R00925, EC 6.2.1.1). Catalysed by acetyl-CoA synthetase: Dacet_1247.
  Propanoate <=> Propanoyl phosphate. ATP + Propanoate <=> ADP + Propanoyl phosphate (R01353, EC 2.7.2.1). Catalysed by acetate kinase: Dacet_2901.
  D-Tagatose 6-phosphate <=> D-Tagatose 1,6-bisphosphate. D-Tagatose 6-phosphate + ATP <=> D-Tagatose 1,6-bisphosphate + ADP (R03236, EC 2.7.1.11). Catalysed by 6-phosphofructokinase 1: Dacet_1153.
  D-Tagatose 6-phosphate <=> D-Tagatose 1,6-bisphosphate. CTP + D-Tagatose 6-phosphate <=> CDP + D-Tagatose 1,6-bisphosphate (R03237, EC 2.7.1.11). Catalysed by 6-phosphofructokinase 1: Dacet_1153.
  D-Tagatose 6-phosphate <=> D-Tagatose 1,6-bisphosphate. UTP + D-Tagatose 6-phosphate <=> UDP + D-Tagatose 1,6-bisphosphate (R03238, EC 2.7.1.11). Catalysed by 6-phosphofructokinase 1: Dacet_1153.
  D-Tagatose 6-phosphate <=> D-Tagatose 1,6-bisphosphate. ITP + D-Tagatose 6-phosphate <=> IDP + D-Tagatose 1,6-bisphosphate (R03239, EC 2.7.1.11). Catalysed by 6-phosphofructokinase 1: Dacet_1153.
  myo-Inositol 4-phosphate <=> myo-Inositol. myo-Inositol 4-phosphate + H2O <=> myo-Inositol + Orthophosphate (R01186, EC 3.1.3.25). Catalysed by myo-inositol-1(or 4)-monophosphatase: Dacet_1160.
  Carboxyspermidine <=> Spermidine. Carboxyspermidine <=> Spermidine + CO2 (R09081, EC 4.1.1.96). Catalysed by carboxynorspermidine decarboxylase: Dacet_2597.
  Agmatine <=> N1-[(S)-3-amino-3-carboxypropyl]agmatine. N1-[(S)-3-amino-3-carboxypropyl]agmatine + NADP+ + H2O <=> Agmatine + L-Aspartate 4-semialdehyde + NADPH + H+ (R13291, EC 1.5.1.55). Catalysed by carboxyaminopropylagmatine dehydrogenase: Dacet_2596.
  L-Glutamate 5-semialdehyde <=> L-Glutamate. L-Glutamate 5-semialdehyde + NAD+ + H2O <=> L-Glutamate + NADH + H+ (R00245, EC 1.2.1.88). Catalysed by 1-pyrroline-5-carboxylate dehydrogenase: Dacet_1509.
  3'-Phosphoadenylyl sulfate <=> Adenylyl sulfate. 3'-Phosphoadenylyl sulfate + H2O <=> Adenylyl sulfate + Orthophosphate (R00508, EC 3.1.3.7). Catalysed by 3'(2'), 5'-bisphosphate nucleotidase: Dacet_2752.
  sn-Glycerol 3-phosphate <=> Glycerone phosphate. sn-Glycerol 3-phosphate + NAD+ <=> Glycerone phosphate + NADH + H+ (R00842, EC 1.1.1.94). Catalysed by glycerol-3-phosphate dehydrogenase (NAD(P)+): Dacet_0406.
  sn-Glycerol 3-phosphate <=> Glycerone phosphate. sn-Glycerol 3-phosphate + NADP+ <=> Glycerone phosphate + NADPH + H+ (R00844, EC 1.1.1.94). Catalysed by glycerol-3-phosphate dehydrogenase (NAD(P)+): Dacet_0406.
  sn-Glycerol 3-phosphate <=> 1-Acyl-sn-glycerol 3-phosphate. Acyl phosphate + sn-Glycerol 3-phosphate <=> 1-Acyl-sn-glycerol 3-phosphate + Orthophosphate (R12241, EC 2.3.1.275). Catalysed by acyl phosphate:glycerol-3-phosphate acyltransferase: Dacet_1322.
  1,2-Diacyl-sn-glycerol <=> Phosphatidate. ATP + 1,2-Diacyl-sn-glycerol <=> ADP + Phosphatidate (R02240, EC 2.7.1.107). Catalysed by diacylglycerol kinase (ATP): Dacet_0092.
  CDP-diacylglycerol <=> Phosphatidylglycerophosphate. CDP-diacylglycerol + sn-Glycerol 3-phosphate <=> CMP + Phosphatidylglycerophosphate (R01801, EC 2.7.8.5). Catalysed by CDP-diacylglycerol---glycerol-3-phosphate 3-phosphatidyltransferase: Dacet_1320.
  D-Glucose 6-phosphate <=> D-Glucose. ATP + D-Glucose <=> ADP + D-Glucose 6-phosphate (R00299, EC 2.7.1.2). Catalysed by glucokinase: Dacet_2223.
  D-Glucose 6-phosphate <=> D-Fructose 6-phosphate (R00771, EC 5.3.1.9). Catalysed by glucose-6-phosphate isomerase: Dacet_1293.
  Cys-Gly <=> Glycine + L-Cysteine. Cys-Gly + H2O <=> L-Cysteine + Glycine (R00899, EC 3.4.11.1). Catalysed by leucyl aminopeptidase: Dacet_0051.
  R-S-Cysteinylglycine <=> S-Substituted L-cysteine. R-S-Cysteinylglycine + H2O <=> S-Substituted L-cysteine + Glycine (R04951, EC 3.4.11.1). Catalysed by leucyl aminopeptidase: Dacet_0051.
  Glutathione disulfide <=> Glutathione. 2 Glutathione + NADP+ <=> Glutathione disulfide + NADPH + H+ (R00115, EC 1.8.1.7). Catalysed by glutathione reductase (NADPH): Dacet_1815.
  Glutathione disulfide <=> Glutathione. Hydrogen peroxide + 2 Glutathione <=> Glutathione disulfide + 2 H2O (R00274, EC 1.11.1.9). Catalysed by glutathione peroxidase: Dacet_2512.
  L-Fuculose 1-phosphate <=> Glycerone phosphate. L-Fuculose 1-phosphate <=> Glycerone phosphate + (S)-Lactaldehyde (R02262, EC 4.1.2.17). Catalysed by L-fuculose-phosphate aldolase: Dacet_2113.
  L-Asparagine <=> L-Aspartate. L-Asparagine + H2O <=> L-Aspartate + Ammonia (R00485, EC 3.5.1.1). Catalysed by L-asparaginase: Dacet_1957.
  ITP <=> IMP. ITP + H2O <=> IMP + Diphosphate (R00720, EC 3.6.1.66). Catalysed by XTP/dITP diphosphohydrolase: Dacet_0057; nucleoside triphosphate diphosphatase: Dacet_2213.
  ITP <=> IDP. ATP + IDP <=> ADP + ITP (R00722, EC 2.7.4.6). Catalysed by nucleoside-diphosphate kinase: Dacet_2456.
  Sucrose 6'-phosphate <=> UDP-glucose. UDP-glucose + D-Fructose 6-phosphate <=> UDP + Sucrose 6'-phosphate (R00766, EC 2.4.1.14). Catalysed by sucrose-phosphate synthase: Dacet_2943.
  D-Ribose <=> D-Ribose 5-phosphate. ATP + D-Ribose <=> ADP + D-Ribose 5-phosphate (R01051, EC 2.7.1.15). Catalysed by ribokinase: Dacet_0214.
  ADP-ribose <=> D-Ribose 5-phosphate. ADP-ribose + H2O <=> AMP + D-Ribose 5-phosphate (R01054, EC 3.6.1.13, 3.6.1.-). Catalysed by ADP-ribose diphosphatase: Dacet_0505, Dacet_2395.
  O-Acetyl-L-homoserine <=> L-Homocysteine. O-Acetyl-L-homoserine + Hydrogen sulfide <=> L-Homocysteine + Acetate (R01287, EC 2.5.1.49). Catalysed by O-acetylhomoserine (thiol)-lyase: Dacet_2518, Dacet_2739.
  Acyl-[acyl-carrier protein] <=> trans-2,3-Dehydroacyl-[acyl-carrier protein]. Acyl-[acyl-carrier protein] + NADP+ <=> trans-2,3-Dehydroacyl-[acyl-carrier protein] + NADPH + H+ (R01404, EC 1.3.1.10). Catalysed by enoyl-[acyl-carrier protein] reductase I: Dacet_2904.
  Cob(I)alamin <=> Cobamide coenzyme. ATP + Cob(I)alamin <=> Triphosphate + Cobamide coenzyme (R01492, EC 2.5.1.17). Catalysed by cob(I)alamin adenosyltransferase: Dacet_1154.
  Deoxycytidine <=> dCMP. dCMP + H2O <=> Deoxycytidine + Orthophosphate (R01664, EC 3.1.3.5). Catalysed by 5'-nucleotidase: Dacet_2566; 5'/3'-nucleotidase: Dacet_1099; 5'-nucleotidase / UDP-sugar diphosphatase: Dacet_1382.
  (R)-S-Lactoylglutathione <=> (R)-Lactate. (R)-S-Lactoylglutathione + H2O <=> Glutathione + (R)-Lactate (R01736, EC 3.1.2.6). Catalysed by hydroxyacylglutathione hydrolase: Dacet_1446.
  O-Acetyl-L-homoserine <=> L-Homoserine. Acetyl-CoA + L-Homoserine <=> CoA + O-Acetyl-L-homoserine (R01776, EC 2.3.1.31). Catalysed by homoserine O-acetyltransferase/O-succinyltransferase: Dacet_2738.
  O-Acetyl-L-homoserine <=> L-Homocysteine. O-Acetyl-L-homoserine + Thiosulfate + Thioredoxin + H+ <=> L-Homocysteine + Sulfite + Thioredoxin disulfide + Acetate (R02026). Catalysed by O-acetylhomoserine (thiol)-lyase: Dacet_2518, Dacet_2739.
  Nicotinamide-beta-riboside <=> Nicotinamide D-ribonucleotide. Nicotinamide D-ribonucleotide + H2O <=> Nicotinamide-beta-riboside + Orthophosphate (R02323, EC 3.1.3.5). Catalysed by 5'-nucleotidase: Dacet_2566; 5'/3'-nucleotidase: Dacet_1099; 5'-nucleotidase / UDP-sugar diphosphatase: Dacet_1382.
  Nicotinamide D-ribonucleotide <=> NAD+. NAD+ + H2O <=> AMP + Nicotinamide D-ribonucleotide (R00103, EC 3.6.1.9). Catalysed by nucleoside triphosphate diphosphatase: Dacet_2213.
  Nicotinamide D-ribonucleotide <=> NAD+. ATP + Nicotinamide D-ribonucleotide <=> Diphosphate + NAD+ (R00137, EC 2.7.7.18). Catalysed by nicotinate-nucleotide adenylyltransferase: Dacet_1886.
  Deoxyuridine <=> dUMP. dUMP + H2O <=> Deoxyuridine + Orthophosphate (R02102, EC 3.1.3.5). Catalysed by 5'-nucleotidase: Dacet_2566; 5'/3'-nucleotidase: Dacet_1099; 5'-nucleotidase / UDP-sugar diphosphatase: Dacet_1382.
  (R)-S-Lactoylglutathione <=> Methylglyoxal. (R)-S-Lactoylglutathione <=> Glutathione + Methylglyoxal (R02530, EC 4.4.1.5). Catalysed by lactoylglutathione lyase: Dacet_1030.
  beta-D-Fructose 6-phosphate <=> alpha-D-Glucose 6-phosphate. alpha-D-Glucose 6-phosphate <=> beta-D-Fructose 6-phosphate (R02740, EC 5.3.1.9). Catalysed by glucose-6-phosphate isomerase: Dacet_1293.
  2-Deoxy-D-ribose 5-phosphate <=> Deoxyribose. 2-Deoxy-D-ribose 5-phosphate + ADP <=> Deoxyribose + ATP (R02750, EC 2.7.1.15). Catalysed by ribokinase: Dacet_0214.
  3-Oxoacyl-[acyl-carrier protein] <=> (3R)-3-Hydroxyacyl-[acyl-carrier protein]. (3R)-3-Hydroxyacyl-[acyl-carrier protein] + NADP+ <=> 3-Oxoacyl-[acyl-carrier protein] + NADPH + H+ (R02767, EC 1.1.1.100). Catalysed by 3-oxoacyl-[acyl-carrier protein] reductase: Dacet_0041, Dacet_3011.
  (3R)-3-Hydroxyacyl-[acyl-carrier protein] <=> trans-2,3-Dehydroacyl-[acyl-carrier protein]. (3R)-3-Hydroxyacyl-[acyl-carrier protein] <=> trans-2,3-Dehydroacyl-[acyl-carrier protein] + H2O (R10208, EC 4.2.1.59). Catalysed by 3-hydroxyacyl-[acyl-carrier-protein] dehydratase: Dacet_2293.
  UDP-N-acetylmuramoyl-L-alanine <=> UDP-N-acetylmuramoyl-L-alanyl-D-glutamate. ATP + UDP-N-acetylmuramoyl-L-alanine + D-Glutamate <=> ADP + Orthophosphate + UDP-N-acetylmuramoyl-L-alanyl-D-glutamate (R02783, EC 6.3.2.9). Catalysed by UDP-N-acetylmuramoylalanine--D-glutamate ligase: Dacet_2203.
  UDP-N-acetylmuramoyl-L-alanyl-gamma-D-glutamyl-L-lysine <=> UDPMurNAc(oyl-L-Ala-D-gamma-Glu-L-Lys-D-Ala-D-Ala). ATP + UDP-N-acetylmuramoyl-L-alanyl-gamma-D-glutamyl-L-lysine + D-Alanyl-D-alanine <=> ADP + Orthophosphate + UDPMurNAc(oyl-L-Ala-D-gamma-Glu-L-Lys-D-Ala-D-Ala) (R04573, EC 6.3.2.10). Catalysed by UDP-N-acetylmuramoyl-tripeptide--D-alanyl-D-alanine ligase: Dacet_2205.
  UDPMurNAc(oyl-L-Ala-D-gamma-Glu-L-Lys-D-Ala-D-Ala) <=> MurAc(oyl-L-Ala-D-gamma-Glu-L-Lys-D-Ala-D-Ala)-diphospho-undecaprenol. UDPMurNAc(oyl-L-Ala-D-gamma-Glu-L-Lys-D-Ala-D-Ala) + di-trans,poly-cis-Undecaprenyl phosphate <=> UMP + MurAc(oyl-L-Ala-D-gamma-Glu-L-Lys-D-Ala-D-Ala)-diphospho-undecaprenol (R05629, EC 2.7.8.13). Catalysed by phospho-N-acetylmuramoyl-pentapeptide-transferase: Dacet_2204.
  MurAc(oyl-L-Ala-D-gamma-Glu-L-Lys-D-Ala-D-Ala)-diphospho-undecaprenol <=> Undecaprenyl-diphospho-N-acetylmuramoyl-(N-acetylglucosamine)-L-alanyl-gamma-D-glutamyl-L-lysyl-D-alanyl-D-alanine. MurAc(oyl-L-Ala-D-gamma-Glu-L-Lys-D-Ala-D-Ala)-diphospho-undecaprenol + UDP-N-acetyl-alpha-D-glucosamine <=> Undecaprenyl-diphospho-N-acetylmuramoyl-(N-acetylglucosamine)-L-alanyl-gamma-D-glutamyl-L-lysyl-D-alanyl-D-alanine + UDP (R05662, EC 2.4.1.227). Catalysed by UDP-N-acetylglucosamine--N-acetylmuramyl-(pentapeptide) pyrophosphoryl-undecaprenol N-acetylglucosamine transferase: Dacet_2201.
  XTP <=> Xanthosine 5'-phosphate. XTP + H2O <=> Xanthosine 5'-phosphate + Diphosphate (R02720, EC 3.6.1.66). Catalysed by XTP/dITP diphosphohydrolase: Dacet_0057.
  Pantetheine <=> Pantetheine 4'-phosphate. ATP + Pantetheine <=> ADP + Pantetheine 4'-phosphate (R02971, EC 2.7.1.33). Catalysed by type III pantothenate kinase: Dacet_1240.
  UDP-N-acetylmuramoyl-L-alanine <=> UDP-N-acetylmuramate. ATP + UDP-N-acetylmuramate + L-Alanine <=> ADP + Orthophosphate + UDP-N-acetylmuramoyl-L-alanine (R03193, EC 6.3.2.8). Catalysed by UDP-N-acetylmuramate--alanine ligase: Dacet_2200.
  2',3'-Cyclic AMP <=> 3'-AMP. 2',3'-Cyclic AMP + H2O <=> 3'-AMP (R03537, EC 3.1.4.16). Catalysed by 2',3'-cyclic-nucleotide 2'-phosphodiesterase: Dacet_1920.
  3'-AMP <=> Adenosine. 3'-AMP + H2O <=> Adenosine + Orthophosphate (R01562, EC 3.1.3.6). Catalysed by 5'/3'-nucleotidase: Dacet_1099.
  2',3'-Cyclic UMP <=> 3'-UMP. 2',3'-Cyclic UMP + H2O <=> 3'-UMP (R03538, EC 3.1.4.16). Catalysed by 2',3'-cyclic-nucleotide 2'-phosphodiesterase: Dacet_1920.
  3'-UMP <=> Uridine. 3'-UMP + H2O <=> Uridine + Orthophosphate (R01877, EC 3.1.3.6). Catalysed by 5'/3'-nucleotidase: Dacet_1099.
  Carbamate <=> Carbamoyl phosphate. ATP + Carbamate <=> ADP + Carbamoyl phosphate (R01395, EC 6.3.5.5). Catalysed by carbamoyl-phosphate synthase large subunit: Dacet_1423; carbamoyl-phosphate synthase small subunit: Dacet_1564.
  D-Allose 6-phosphate <=> D-Allulose 6-phosphate (R09030, EC 5.3.1.6). Catalysed by ribose 5-phosphate isomerase B: Dacet_1918.
  L-Selenocysteine <=> L-Alanine + Hydrogen selenide. L-Selenocysteine + Reduced acceptor <=> Hydrogen selenide + L-Alanine + Acceptor (R03599, EC 4.4.1.16). Catalysed by cysteine desulfurase / selenocysteine lyase: Dacet_2085.
  Hydrogen selenide <=> Selenophosphoric acid. ATP + Hydrogen selenide + H2O <=> AMP + Selenophosphoric acid + Orthophosphate (R03595, EC 2.7.9.3). Catalysed by selenide, water dikinase: Dacet_2591.
  Selenophosphoric acid <=> L-Selenocysteinyl-tRNA(Sec). L-Seryl-tRNA(Sec) + Selenophosphoric acid <=> L-Selenocysteinyl-tRNA(Sec) + Orthophosphate (R08219, EC 2.9.1.1). Catalysed by L-seryl-tRNA(Ser) seleniumtransferase: Dacet_0844.
  Glutaminyl-tRNA <=> L-Glutamine. ATP + L-Glutamine + tRNA(Gln) <=> AMP + Diphosphate + Glutaminyl-tRNA (R03652, EC 6.1.1.18). Catalysed by glutaminyl-tRNA synthetase: Dacet_1019.
  2',3'-Cyclic CMP <=> 3'-CMP. 2',3'-Cyclic CMP + H2O <=> 3'-CMP (R03929, EC 3.1.4.16). Catalysed by 2',3'-cyclic-nucleotide 2'-phosphodiesterase: Dacet_1920.
  3'-CMP <=> Cytidine. 3'-CMP + H2O <=> Cytidine + Orthophosphate (R02370, EC 3.1.3.6). Catalysed by 5'/3'-nucleotidase: Dacet_1099.
  Selenohomocysteine <=> L-Selenomethionine. Selenohomocysteine + 5-Methyltetrahydropteroyltri-L-glutamate <=> L-Selenomethionine + Tetrahydropteroyltri-L-glutamate (R09365, EC 2.1.1.13, 2.1.1.14). Catalysed by 5-methyltetrahydrofolate--homocysteine methyltransferase: Dacet_0864; 5-methyltetrahydropteroyltriglutamate--homocysteine methyltransferase: Dacet_1634.
  L-Selenomethionine <=> Selenomethionyl-tRNA(Met). ATP + L-Selenomethionine + tRNA(Met) <=> AMP + Diphosphate + Selenomethionyl-tRNA(Met) (R04773, EC 6.1.1.10). Catalysed by methionyl-tRNA synthetase: Dacet_2363.
  2',3'-Cyclic GMP <=> Guanosine 3'-phosphate. 2',3'-Cyclic GMP + H2O <=> Guanosine 3'-phosphate (R05135, EC 3.1.4.16). Catalysed by 2',3'-cyclic-nucleotide 2'-phosphodiesterase: Dacet_1920.
  Guanosine 3'-phosphate <=> Guanosine. Guanosine 3'-phosphate + H2O <=> Guanosine + Orthophosphate (R02148, EC 3.1.3.6). Catalysed by 5'/3'-nucleotidase: Dacet_1099.
  Cobalt-precorrin 3 <=> Cobalt-precorrin 4. Cobalt-precorrin 3 + S-Adenosyl-L-methionine <=> Cobalt-precorrin 4 + S-Adenosyl-L-homocysteine (R05809, EC 2.1.1.131). Catalysed by precorrin-3B C17-methyltransferase / cobalt-factor III methyltransferase: Dacet_0159.
  L-Allothreonine <=> Glycine. L-Allothreonine <=> Glycine + Acetaldehyde (R06171, EC 4.1.2.48). Catalysed by threonine aldolase: Dacet_2159.
  Propan-2-ol <=> Acetone. Propan-2-ol + NAD+ <=> Acetone + NADH + H+ (R10703, EC 1.1.1.-). Catalysed by alcohol dehydrogenase: Dacet_2744.
  (S)-2-Aminobutanoate <=> 2-Oxobutanoate. (S)-2-Aminobutanoate + 2-Oxoglutarate <=> 2-Oxobutanoate + L-Glutamate (R10991, EC 2.6.1.42). Catalysed by branched-chain amino acid aminotransferase: Dacet_1939.
  Acyl-[acyl-carrier protein] <=> Acyl phosphate. Acyl-[acyl-carrier protein] + Orthophosphate <=> Acyl phosphate + Acyl-carrier protein (R12240, EC 2.3.1.274). Catalysed by phosphate acyltransferase: Dacet_3008.
  Acyl-[acyl-carrier protein] + Malonyl-[acyl-carrier protein] <=> 3-Oxoacyl-[acyl-carrier protein] + CO2 + Acyl-carrier protein (R02768, EC 2.3.1.179). Catalysed by 3-oxoacyl-[acyl-carrier-protein] synthase II: Dacet_3013.

Other genes on the map
  Dacet_1538: Cytochrome-c oxidase [K00404; EC 7.1.1.9]
  Dacet_1539: cytochrome c oxidase, cbb3-type, subunit II [K00405]
  Dacet_0879: H+transporting two-sector ATPase B/B' subunit [K02109]
  Dacet_0880: H+transporting two-sector ATPase B/B' subunit [K02109]
  Dacet_0882: ATP synthase F1, alpha subunit [K02111; EC 7.1.2.2, 7.2.2.1]
  Dacet_0884: ATP synthase F1, beta subunit [K02112; EC 7.1.2.2, 7.2.2.1]
  Dacet_0881: ATP synthase F1, delta subunit [K02113]
  Dacet_0885: ATP synthase F1, epsilon subunit [K02114]
  Dacet_0883: ATP synthase F1, gamma subunit [K02115]
  Dacet_1008: cytochrome c oxidase, subunit I [K02274; EC 7.1.1.9]
  Dacet_1005: cytochrome c oxidase, subunit II [K02275; EC 7.1.1.9]
  Dacet_1007: cytochrome c oxidase subunit III [K02276; EC 7.1.1.9]
  Dacet_1006: caa(3)-type oxidase, subunit IV [K02277; EC 7.1.1.9]
  Dacet_2112: RbsD or FucU transport [K02431; EC 5.1.3.29]
  Dacet_2929: glycosyl transferase family 9 [K02843; EC 2.4.99.24]
  Dacet_1893: glycosyl transferase group 1 [K02844; EC 2.4.1.-]
  Dacet_1894: glycosyl transferase family 9 [K02849; EC 2.4.99.25]
  Dacet_2207: Peptidoglycan glycosyltransferase [K03587; EC 3.4.16.4]
  Dacet_2753: FAD-dependent pyridine nucleotide-disulfide oxidoreductase [K03885; EC 1.6.5.9]
  Dacet_0058: penicillin-binding protein transpeptidase [K05366; EC 2.4.99.28, 3.4.16.4]
  Dacet_0841: penicillin-binding protein, 1A family [K05366; EC 2.4.99.28, 3.4.16.4]
  Dacet_1267: penicillin-binding protein 2 [K05515; EC 3.4.16.4]
  Dacet_1010: cytochrome c class I [K08738]

This pathway is Metabolic pathways - Denitrovibrio acetiphilus.
KEGG pathway dap01100

Modules complete in this genome
  Lysine biosynthesis, DAP aminotransferase pathway, aspartate => lysine (M00527)
  Valine/isoleucine biosynthesis, pyruvate => valine / 2-oxobutanoate => isoleucine (M00019)
  Cysteine biosynthesis, serine => cysteine (M00021)
  Tryptophan biosynthesis, chorismate => tryptophan (M00023)
  Ornithine biosynthesis, glutamate => ornithine (M00028)
  Adenine ribonucleotide biosynthesis, IMP => ADP,ATP (M00049)
  Guanine ribonucleotide biosynthesis, IMP => GDP,GTP (M00050)
  Pyrimidine ribonucleotide biosynthesis, UMP => UDP/UTP,CDP/CTP (M00052)
  Deoxyribonucleotide biosynthesis, ADP/GDP/CDP/UDP => dATP/dGTP/dCTP/dUTP (M00053)
  beta-Oxidation, acyl-CoA synthesis (M00086)
  CMP-KDO biosynthesis, ribulose-5P => CMP-KDO (M00063)
  ADP-LDmanHep biosynthesis, sedoheptulose-7P => ADP-LDmanHep (M00064)
  NADH:quinone oxidoreductase, prokaryotes (M00144)
  Citrate cycle, first carbon oxidation, oxaloacetate => 2-oxoglutarate (M00010)
  Citrate cycle, second carbon oxidation, 2-oxoglutarate => oxaloacetate (M00011)
  Glycolysis, core module involving three-carbon compounds (M00002)
  Gluconeogenesis, oxaloacetate => fructose-6P (M00003)
  PRPP biosynthesis, ribose-5P => PRPP (M00005)
  Glycolysis (Embden-Meyerhof pathway), glucose => pyruvate (M00001)
  Pantothenate biosynthesis, valine/L-aspartate => pantothenate (M00119)
  Pentose phosphate pathway, non-oxidative phase, fructose-6P => ribose-5P (M00007)
  Citrate cycle (TCA cycle, Krebs cycle) (M00009)
  Proline biosynthesis, glutamate => proline (M00015)
  Coenzyme A biosynthesis, pantothenate => CoA (M00120)
  Biotin biosynthesis, pimeloyl-ACP/CoA => biotin (M00123)
  Cytochrome c oxidase, prokaryotes (M00155)
  UDP-Glc biosynthesis, Glc => UDP-Glc (M00549)
  Isoleucine biosynthesis, threonine => 2-oxobutanoate => isoleucine (M00570)
  F-type ATPase, prokaryotes and chloroplasts (M00157)
  Phosphate acetyltransferase-acetate kinase pathway, acetyl-CoA => acetate (M00579)
  Leucine biosynthesis, 2-oxoisovalerate => 2-oxoisocaproate (M00432)
  Fatty acid biosynthesis, initiation (M00082)
  Fatty acid biosynthesis, elongation (M00083)
  Pyruvate oxidation, pyruvate => acetyl-CoA (M00307)
  Phosphatidylethanolamine (PE) biosynthesis, PA => PS => PE (M00093)
  CAM (Crassulacean acid metabolism), light (M00169)
  Nitrogen fixation, nitrogen => ammonia (M00175)
  Arginine biosynthesis, ornithine => arginine (M00844)
  Pyrimidine deoxyribonucleotide biosynthesis, UDP => dTTP (M00938)
  Proline degradation, proline => glutamate (M00970)
  UDP-GlcNAc biosynthesis, prokaryotes, Fru-6P => UDP-GlcNAc (M00909)
  UDP-MurNAc biosynthesis, Fru-6P => UDP-MurNAc (M00995)
  UDP-GlcA/GalA biosynthesis, UDP-Glc => UDP-GlcA => UDP-GalA (M00999)
  GDP-6-deoxy-Tal biosynthesis, GDP-Man => GDP-6-deoxy-Tal (M01019)

Related pathways
  Glycolysis / Gluconeogenesis; Citrate cycle (TCA cycle); Pentose phosphate pathway; Pentose and glucuronate interconversions; Fructose and mannose metabolism; Galactose metabolism; Ascorbate and aldarate metabolism; Fatty acid biosynthesis; Fatty acid degradation; Ubiquinone and other terpenoid-quinone biosynthesis; Oxidative phosphorylation; Arginine biosynthesis; Purine metabolism; Pyrimidine metabolism; Alanine, aspartate and glutamate metabolism; Glycine, serine and threonine metabolism; Monobactam biosynthesis; Cysteine and methionine metabolism; Valine, leucine and isoleucine degradation; Valine, leucine and isoleucine biosynthesis; Lysine biosynthesis; Lysine degradation; Arginine and proline metabolism; Carbapenem biosynthesis; Histidine metabolism; Tyrosine metabolism; Phenylalanine metabolism; Benzoate degradation; Tryptophan metabolism; Phenylalanine, tyrosine and tryptophan biosynthesis; Novobiocin biosynthesis; beta-Alanine metabolism; Taurine and hypotaurine metabolism; Selenocompound metabolism; Cyanoamino acid metabolism; D-Amino acid metabolism; Glutathione metabolism; Starch and sucrose metabolism; Amino sugar and nucleotide sugar metabolism; Streptomycin biosynthesis; Polyketide sugar unit biosynthesis; Acarbose and validamycin biosynthesis; Lipopolysaccharide biosynthesis; O-Antigen nucleotide sugar biosynthesis; O-Antigen repeat unit biosynthesis; Exopolysaccharide biosynthesis; Peptidoglycan biosynthesis; Teichoic acid biosynthesis; Glycerolipid metabolism; Inositol phosphate metabolism; Glycerophospholipid metabolism; Pyruvate metabolism; Aminobenzoate degradation; Glyoxylate and dicarboxylate metabolism; Propanoate metabolism; Butanoate metabolism; C5-Branched dibasic acid metabolism; One carbon pool by folate; Methane metabolism; Carbon fixation by Calvin cycle; Other carbon fixation pathways; Thiamine metabolism; Riboflavin metabolism; Vitamin B6 metabolism; Nicotinate and nicotinamide metabolism; Pantothenate and CoA biosynthesis; Biotin metabolism; Lipoic acid metabolism; Folate biosynthesis; Porphyrin metabolism; Terpenoid backbone biosynthesis; Nitrogen metabolism; Sulfur metabolism
